Polyprenyl Metabolism in an organism or community that the file does not name
Subsystem of SRR9220337.asm1 (Gibbons-Lab/2021_microbiome_course_data), a genome-scale metabolic model of an organism or community that the file does not name. It holds 6 reactions and 4 genes.
The model file names no subsystems; reactions are grouped by the subsystem or pathway that their identifiers have in BiGG, VMH, KEGG or MetaCyc, so a group may be only a fragment of its pathway.

- 2-C-methyl-D-erythritol 2,4-cyclodiphosphate + 2 Reduced ferredoxin => 2 Oxidized ferredoxin + H2O + Hmbpp c in the cytosol. HMEDS, encoded by k141_232_73.
- 2 H+ + Hmbpp c + Nicotinamide adenine dinucleotide - reduced => H2O + Isopentenyl diphosphate + Nicotinamide adenine dinucleotide in the cytosol. HMEDR, encoded by k141_624_14.
- Farnesyl diphosphate + 7 Isopentenyl diphosphate => All trans Decaprenyl diphosphate + 7 Diphosphate in the cytosol. Decaprenyl synthase (EC 2.5.1.91), encoded by k141_289_81 or k141_624_153.
- All trans Decaprenyl diphosphate + Isopentenyl diphosphate + H+ => Diphosphate + Undecaprenyl diphosphate in the cytosol. Undecaprenyl-diphosphate synthase, encoded by k141_624_153.
- Geranylgeranyl diphosphate + 7 Isopentenyl diphosphate + H+ => 7 Diphosphate + Undecaprenyl diphosphate in the cytosol. IPDPUDCT, encoded by k141_624_153.
- 2-C-methyl-D-erythritol 2,4-cyclodiphosphate + H+ => 1-hydroxy-2-methyl-2-(E)-butenyl 4-diphosphate + H2O in the cytosol. 2C-methyl-D-erythritol 2,4 cyclodiphosphate dehydratase, encoded by k141_232_73.